One subsystem of Lactobacillus delbrueckii subsp. bulgaricus ATCC BAA-365 (Tjmoutinho/Lactobacillus), a genome-scale metabolic model of Lactobacillus delbrueckii subsp. bulgaricus: 3 reactions and 4 genes.
The model file names no subsystems; reactions are grouped by the subsystem or pathway that their identifiers have in BiGG, VMH, KEGG or MetaCyc, so a group may be only a fragment of its pathway.

- NAD + 4-Hydroxy-5-phenyltetrahydro-1,3-oxazin-2-one ⇌ NADH + H+ + 5-Phenyl-1,3-oxazinane-2,4-dione in the cytosol. 4-hydroxy-5-phenyltetrahydro-1,3-oxazin-2-one:NAD+ oxidoreductase (EC 1.1.1.1), encoded by 321956_._7_._peg_._1556 or 321956_._7_._peg_._828 or 321956_._7_._peg_._829 or 321956_._7_._peg_._830.
- NADH + H+ + Aldophosphamide ⇌ NAD + Alcophosphamide in the cytosol. alcophosphamide:NAD+ oxidoreductase (EC 1.1.1.1), encoded by 321956_._7_._peg_._1556 or 321956_._7_._peg_._828 or 321956_._7_._peg_._829 or 321956_._7_._peg_._830.
- NAD + 2-Phenyl-1,3-propanediol monocarbamate ⇌ NADH + H+ + 3-Carbamoyl-2-phenylpropionaldehyde in the cytosol. 2-phenyl-1,3-propanediol monocarbamate:NAD+ oxidoreductase (EC 1.1.1.1), encoded by 321956_._7_._peg_._1556 or 321956_._7_._peg_._828 or 321956_._7_._peg_._829 or 321956_._7_._peg_._830.

Genes: 321956_._7_._peg_._1556, 321956_._7_._peg_._828, 321956_._7_._peg_._829, 321956_._7_._peg_._830

Subsystem: Drug metabolism - cytochrome P450